A KEGG organism pathway
Organism: Streptococcus agalactiae A909 (serotype Ia) (Prokaryotes > Bacteria > Bacilli > Streptococcus)
The steps and any description are KEGG's general ones. This genome's genes are matched to them by orthology.

Reaction sequence 1
1) Pyruvate + Thiamin diphosphate => 2-(alpha-Hydroxyethyl)thiamine diphosphate. Pyruvate + Thiamin diphosphate <=> 2-(alpha-Hydroxyethyl)thiamine diphosphate + CO2 (R00014, EC 1.2.4.1). Catalysed by pyruvate dehydrogenase E1 component subunit alpha: SAK_1001; pyruvate dehydrogenase E1 component subunit beta: SAK_1002.
2) 2-(alpha-Hydroxyethyl)thiamine diphosphate + Enzyme N6-(lipoyl)lysine <=> [Dihydrolipoyllysine-residue acetyltransferase] S-acetyldihydrolipoyllysine + Thiamin diphosphate (R03270, EC 1.2.4.1). Catalysed by pyruvate dehydrogenase E1 component subunit alpha: SAK_1001; pyruvate dehydrogenase E1 component subunit beta: SAK_1002.
3) [Dihydrolipoyllysine-residue acetyltransferase] S-acetyldihydrolipoyllysine <=> Acetyl-CoA + Enzyme N6-(dihydrolipoyl)lysine. Acetyl-CoA + Enzyme N6-(dihydrolipoyl)lysine <=> CoA + [Dihydrolipoyllysine-residue acetyltransferase] S-acetyldihydrolipoyllysine (R02569, EC 2.3.1.12). Catalysed by pyruvate dehydrogenase E2 component (dihydrolipoyllysine-residue acetyltransferase): SAK_1003.
  Alternative to steps 1-3: Pyruvate => Acetyl-CoA. Pyruvate + CoA + NAD+ <=> Acetyl-CoA + CO2 + NADH + H+ (R00209, EC 1.2.1.104). Catalysed by pyruvate dehydrogenase E1 component subunit alpha: SAK_1001; pyruvate dehydrogenase E1 component subunit beta: SAK_1002; dihydrolipoyl dehydrogenase: SAK_1004; pyruvate dehydrogenase E2 component (dihydrolipoyllysine-residue acetyltransferase): SAK_1003.
4) Enzyme N6-(dihydrolipoyl)lysine <=> Enzyme N6-(lipoyl)lysine. Enzyme N6-(dihydrolipoyl)lysine + NAD+ <=> Enzyme N6-(lipoyl)lysine + NADH + H+ (R07618, EC 1.8.1.4). Catalysed by dihydrolipoyl dehydrogenase: SAK_1004.

This pathway is Citrate cycle (TCA cycle) - Streptococcus agalactiae A909 (serotype Ia).
KEGG pathway sak00020
Class: Metabolism > Carbohydrate metabolism

Modules complete in this genome
  Pyruvate oxidation, pyruvate => acetyl-CoA (M00307)
